Generated by homology with MetaCyc database (JunGeng/Microbiota-D3): UMP biosynthesis II
Organism: Roseburia intestinalis
5 reactions and 6 genes.

1. dihydroorotase;dihydrooratase, EC 3.5.2.3
   (S)-dihydroorotate + H2O ⇌ N-carbamoyl-L-aspartate + H+  (system)
   Genes: WP_006855810.1 or WP_044999547.1

2. aspartate carbamoyltransferase;aspartate transcarbamylase, EC 2.1.3.2
   carbamoyl phosphate + L-aspartate ⇌ N-carbamoyl-L-aspartate + H+ + phosphate  (system)
   Genes: WP_044999547.1

3. carbamoyl phosphate synthase;carbamoyl-phosphate synthetase;carbamoyl phosphate synthetase;glutamine-dependent carbamoyl-phosphate synthase;carbamoyl-phosphate synthase (glutamine-hydrolysing), EC 6.3.5.5
   2 ATP + L-glutamine + hydrogencarbonate + H2O → 2 ADP + carbamoyl phosphate + L-glutamate + 2 H+ + phosphate  (system)
   Genes: WP_006855176.1 or WP_006855177.1 or WP_044999547.1

4. orotidine-5'-phosphate decarboxylase;orotidine 5'-phosphate decarboxylase, EC 4.1.1.23
   orotidine 5'-phosphate + H+ → CO2 + UMP  (system)
   Genes: WP_006857878.1

5. orotate phosphoribosyltransferase, EC 2.4.2.10
   orotidine 5'-phosphate + diphosphate ⇌ orotate + 5-phospho-alpha-D-ribose 1-diphosphate  (system)
   Genes: WP_015559808.1

Genes: WP_006855810.1, WP_044999547.1, WP_006855176.1, WP_006855177.1, WP_006857878.1, WP_015559808.1